One subsystem of AGORA2 Bacillus nov ERR2221302, a genome-scale metabolic model of Bacillus nov ERR2221302, version 2.01: 22 reactions and 24 genes.

- ATP + 2-deoxy-D-ribose -> 2-deoxy-D-ribose 5-phosphate(2-) + ADP + H+ in the cytosol. Deoxyribokinase (EC 2.7.1.15), encoded by ERR2221302.contigs.RAST.CDS.2698.
- 2-deoxy-D-ribose 5-phosphate(2-) <-> Acetaldehyde + Glyceraldehyde 3-phosphate in the cytosol. 2-Deoxy-D-ribose-5-phosphate acetaldehyde-lyase (EC 4.1.2.4), encoded by ERR2221302.contigs.RAST.CDS.5653.
- Glyceraldehyde 3-phosphate + Sedoheptulose 7-phosphate <-> D-Erythrose 4-phosphate + D-Fructose 6-phosphate in the cytosol. Transaldolase (EC 2.2.1.2), encoded by ERR2221302.contigs.RAST.CDS.5873 or ERR2221302.contigs.RAST.CDS.2693.
- Sedoheptulose 1,7-bisphosphate <-> Dihydroxyacetone phosphate + D-Erythrose 4-phosphate in the cytosol. Sedoheptulose 1,7-bisphosphate D-glyceraldehyde-3-phosphate-lyase (EC 4.1.2.13), encoded by ERR2221302.contigs.RAST.CDS.4442.
- D-Erythrose 4-phosphate + D-xylulose 5-phosphate(2-) <-> D-Fructose 6-phosphate + Glyceraldehyde 3-phosphate in the cytosol. Transketolase (EC 2.2.1.1), encoded by ERR2221302.contigs.RAST.CDS.4831 or ERR2221302.contigs.RAST.CDS.5871.
- alpha-D-Ribose 5-phosphate + D-xylulose 5-phosphate(2-) <-> Glyceraldehyde 3-phosphate + Sedoheptulose 7-phosphate in the cytosol. Transketolase (EC 2.2.1.1), encoded by ERR2221302.contigs.RAST.CDS.4831 or ERR2221302.contigs.RAST.CDS.5871.
- ATP + Sedoheptulose 7-phosphate -> ADP + H+ + Sedoheptulose 1,7-bisphosphate in the cytosol. ATPSedoheptulose 7-phosphate 1-phosphotransferase (EC 2.7.1.11), encoded by ERR2221302.contigs.RAST.CDS.2441.
- 2-Deoxy-D-ribose 1-phosphate <-> 2-deoxy-D-ribose 5-phosphate(2-) in the cytosol. 2-Deoxy-D-Ribose 1-Phosphate 1, 5-Phosphomutase Ec:5.4.2.7, encoded by ERR2221302.contigs.RAST.CDS.2607.
- beta-D-glucose 6-phosphate + NADP+ <-> 6-phospho-D-glucono-1,5-lactone + H+ + NADPH in the cytosol. beta-D-Glucose-6-phosphateNADP+ 1-oxoreductase (EC 1.1.1.49), encoded by ERR2221302.contigs.RAST.CDS.5870 or ERR2221302.contigs.RAST.CDS.5869.
- 6-phospho-D-glucono-1,5-lactone + H2O -> 6-Phospho-D-gluconate + H+ in the cytosol. 6-Phosphogluconolactonase (EC 3.1.1.31), encoded by ERR2221302.contigs.RAST.CDS.5876.
- 6-Phospho-D-gluconate + NADP+ -> CO2 + NADPH + D-ribulose 5-phosphate(2-) in the cytosol. Phosphogluconate Dehydrogenase (EC 1.1.1.351, 1.1.1.44), encoded by ERR2221302.contigs.RAST.CDS.2132 or ERR2221302.contigs.RAST.CDS.5872.
- D-ribulose 5-phosphate(2-) <-> D-xylulose 5-phosphate(2-) in the cytosol. Ribulose 5-Phosphate 3-Epimerase (EC 5.1.3.1), encoded by ERR2221302.contigs.RAST.CDS.5546.
- alpha-D-Ribose 5-phosphate <-> D-ribulose 5-phosphate(2-) in the cytosol. Ribose-5-Phosphate Isomerase (EC 5.3.1.6), encoded by ERR2221302.contigs.RAST.CDS.1358 or ERR2221302.contigs.RAST.CDS.4460.
- 6-Phospho-D-gluconate + NAD+ -> CO2 + NADH + D-ribulose 5-phosphate(2-) in the cytosol. phosphogluconate dehydrogenase, NAD-dependent, encoded by ERR2221302.contigs.RAST.CDS.5872 or ERR2221302.contigs.RAST.CDS.2132.
- D-Glucose 6-phosphate + NADP+ -> 6-phospho-D-glucono-1,5-lactone + H+ + NADPH in the cytosol. glucose 6-phosphate dehydrogenase, encoded by ERR2221302.contigs.RAST.CDS.5869 or ERR2221302.contigs.RAST.CDS.5870.
- beta D-glucose + NAD+ <-> Gluconolactone + H+ + NADH in the cytosol. beta-D-Glucose:NAD+ 1-oxoreductase (EC 1.1.1.47), encoded by ERR2221302.contigs.RAST.CDS.2791 or ERR2221302.contigs.RAST.CDS.4301 or ERR2221302.contigs.RAST.CDS.5415.
- Gluconolactone + H2O <-> D-gluconate + H+ in the cytosol. D-Glucono-1,5-lactone lactonohydrolase (EC 3.1.1.17), encoded by ERR2221302.contigs.RAST.CDS.2774.
- ATP + D-gluconate -> 6-Phospho-D-gluconate + ADP + H+ in the cytosol. gluconokinase (EC 2.7.1.12), encoded by ERR2221302.contigs.RAST.CDS.5875 or ERR2221302.contigs.RAST.CDS.2134.
- beta D-glucose + NADP+ <-> Gluconolactone + H+ + NADPH in the cytosol. beta-D-Glucose:NADP+ 1-oxoreductase (EC 1.1.1.47), encoded by ERR2221302.contigs.RAST.CDS.5415 or ERR2221302.contigs.RAST.CDS.4301 or ERR2221302.contigs.RAST.CDS.2791.
- alpha-D-Ribose 1-phosphate <-> alpha-D-Ribose 5-phosphate in the cytosol. Phosphopentomutase (EC 5.4.2.-, 5.4.2.2, 5.4.2.7), encoded by ERR2221302.contigs.RAST.CDS.2607.
- ATP + alpha-D-Ribose 5-phosphate <-> AMP + H+ + 5-Phospho-alpha-D-ribose 1-diphosphate in the cytosol. Phosphoribosylpyrophosphate Synthetase (EC 2.7.6.1), encoded by ERR2221302.contigs.RAST.CDS.1769.
- ATP + D-ribose -> ADP + H+ + alpha-D-Ribose 5-phosphate in the cytosol. Ribokinase (EC 2.7.1.15), encoded by ERR2221302.contigs.RAST.CDS.2698.

Genes: ERR2221302.contigs.RAST.CDS.2698, ERR2221302.contigs.RAST.CDS.5653, ERR2221302.contigs.RAST.CDS.4442, ERR2221302.contigs.RAST.CDS.2774, ERR2221302.contigs.RAST.CDS.5870, ERR2221302.contigs.RAST.CDS.5869, ERR2221302.contigs.RAST.CDS.2132, ERR2221302.contigs.RAST.CDS.5872, ERR2221302.contigs.RAST.CDS.5875, ERR2221302.contigs.RAST.CDS.2134, ERR2221302.contigs.RAST.CDS.2791, ERR2221302.contigs.RAST.CDS.4301, ERR2221302.contigs.RAST.CDS.5415, ERR2221302.contigs.RAST.CDS.2441, ERR2221302.contigs.RAST.CDS.5876, ERR2221302.contigs.RAST.CDS.2607, ERR2221302.contigs.RAST.CDS.1769, ERR2221302.contigs.RAST.CDS.5546, ERR2221302.contigs.RAST.CDS.1358, ERR2221302.contigs.RAST.CDS.4460, ERR2221302.contigs.RAST.CDS.5873, ERR2221302.contigs.RAST.CDS.2693, ERR2221302.contigs.RAST.CDS.4831, ERR2221302.contigs.RAST.CDS.5871

Subsystem: Pentose phosphate pathway